Phenylalanine metabolism in Escherichia coli O44:H18 (strain 042 / EAEC)
Subsystem of Path2Models BMID000000142454, a genome-scale metabolic model of Escherichia coli O44:H18 (strain 042 / EAEC). It holds 23 reactions and 37 genes.
The model assigns no subsystems; reactions are grouped by the KEGG pathway of their KEGG reaction, so a group may be only a fragment of its pathway. Arrows are two-way because the pipeline did not curate directions.

- H2O + 2-Hydroxy-6-oxonona-2,4-diene-1,9-dioate ⇌ H(+) + succinate(2-) + 2-Hydroxy-2,4-pentadienoate in the intracellular. 2-Hydroxy-6-oxonona-2,4-diene-1,9-dioate succinylhydrolase (EC 3.7.1.-), encoded by EC042_0386.
- H2O + 2-Hydroxy-2,4-pentadienoate ⇌ 4-hydroxy-2-oxopentanoate in the intracellular. R02601 (EC 4.2.1.-, 4.2.1.80), encoded by EC042_0387 or MetaCyc_GCV7_394_MONOMER.
- pyruvate + acetaldehyde ⇌ 4-hydroxy-2-oxopentanoate in the intracellular. 4-hydroxy-2-oxopentanoate pyruvate-lyase (acetaldehyde-forming) (EC 4.1.3.39), encoded by EC042_0389 or MetaCyc_GCV7_396_MONOMER.
- H2O + 2-hydroxy-6-ketononatrienedioate ⇌ H(+) + fumarate(2-) + 2-Hydroxy-2,4-pentadienoate in the intracellular. R06789 (EC 3.7.1.-, 3.7.1.14), encoded by EC042_0386.
- H(+) + 2-Hydroxy-6-oxonona-2,4-diene-1,9-dioate ⇌ dioxygen + 3-(2,3-dihydroxyphenyl)propanoate in the intracellular. R04376 (EC 1.13.11.16), encoded by EC042_0385.
- H2O + NAD(+) + 3-(2,3-dihydroxyphenyl)propanoate ⇌ H(+) + NADH(2-) + 3-(3-hydroxyphenyl)propanoate + dioxygen in the intracellular. 3-(3-hydroxyphenyl)propanoate,NADH:oxygen oxidoreductase (2-hydroxylating) (EC 1.14.13.127), encoded by EC042_0384.
- H(+) + NADH(2-) + 3-coumarate + dioxygen ⇌ 2,3-dihydroxy-trans-cinnamate + H2O + NAD(+) in the intracellular. (2E)-3-(3-hydroxyphenyl)prop-2-enoate,NADH:oxygen oxidoreductase (2-hydroxylating) (EC 1.14.13.127), encoded by EC042_0384.
- H(+) + 2-hydroxy-6-ketononatrienedioate ⇌ 2,3-dihydroxy-trans-cinnamate + dioxygen in the intracellular. R06788 (EC 1.13.11.16), encoded by EC042_0385.
- H(+) + NADH(2-) + 2,3-dihydroxy-trans-cinnamate ⇌ (2E)-3-(cis-5,6-dihydroxycyclohexa-1,3-dien-1-yl)prop-2-enoate + NAD(+) in the intracellular. (2E)-3-(cis-5,6-dihydroxycyclohexa-1,3-dien-1-yl)prop-2-enoate:NAD+ oxidoreductase (EC 1.3.1.87), encoded by EC042_2745 or MetaCyc_GCV7_2777_MONOMER.
- H(+) + NADH(2-) + dioxygen + (2E)-3-phenylprop-2-enoate ⇌ (2E)-3-(cis-5,6-dihydroxycyclohexa-1,3-dien-1-yl)prop-2-enoate + NAD(+) in the intracellular. trans-cinnamate,NADH:oxygen oxidoreductase (2,3-hydroxylating) (EC 1.14.12.19), encoded by EC042_2742 or EC042_2743 or EC042_2744 or EC042_2746 or MetaCyc_GCV7_2774_MONOMER or MetaCyc_GCV7_2775_MONOMER.
- H(+) + NADH(2-) + 3-(2,3-dihydroxyphenyl)propanoate ⇌ 3-(cis-5,6-dihydroxycyclohexa-1,3-dienyl)propanoate + NAD(+) in the intracellular. 3-(cis-5,6-dihydroxycyclohexa-1,3-dien-1-yl)propanoate:NAD+ oxidoreductase (EC 1.3.1.87), encoded by EC042_2745 or MetaCyc_GCV7_2777_MONOMER.
- H(+) + NADH(2-) + 3-phenylpropionate + dioxygen ⇌ 3-(cis-5,6-dihydroxycyclohexa-1,3-dienyl)propanoate + NAD(+) in the intracellular. 3-phenylpropanoate,NADH:oxygen oxidoreductase (2,3-hydroxylating) (EC 1.14.12.19), encoded by EC042_2742 or EC042_2743 or EC042_2744 or EC042_2746 or MetaCyc_GCV7_2774_MONOMER or MetaCyc_GCV7_2775_MONOMER.
- H(+) + NADH(2-) + acetyl-CoA(4-) ⇌ CoA + acetaldehyde + NAD(+) in the intracellular. acetaldehyde:NAD+ oxidoreductase (CoA-acetylating) (EC 1.2.1.10), encoded by EC042_0388 or EC042_1294 or EC042_2654 or MetaCyc_GCV7_1668_MONOMER or MetaCyc_GCV7_3940_MONOMER or MetaCyc_GCV7_395_MONOMER or MetaCyc_GCV7_1303_MONOMER.
- H(+) + NADH(2-) + 3-oxoadipyl-CoA(5-) ⇌ 3-hydroxyadipyl-CoA + NAD(+) in the intracellular. (S)-3-hydroxyacyl-CoA:NAD+ oxidoreductase (EC 1.1.1.157, 1.1.1.35), encoded by EC042_2581 or EC042_4224 or MetaCyc_GCV7_2605_MONOMER or MetaCyc_GCV7_4281_MONOMER.
- H2O + 2,3-didehydroadipoyl-CoA ⇌ 3-hydroxyadipyl-CoA in the intracellular. (3S)-3-hydroxyacyl-CoA hydro-lyase (EC 4.2.1.17), encoded by EC042_2581 or EC042_4224.
- H2O + NAD(+) + L-phenylalanine ⇌ H(+) + NADH(2-) + NH4(+) + keto-phenylpyruvate in the intracellular. L-phenylalanine:NAD+ oxidoreductase (deaminating) (EC 1.4.1.20, 1.4.1.9), encoded by EC042_2264 or EC042_4422.
- H(+) + NADH(2-) + phenylacetaldehyde ⇌ 2-phenylethanol + NAD(+) in the intracellular. Phenylethylalcohol:NAD+ oxidoreductase (EC 1.1.1.1, 1.1.1.90), encoded by MetaCyc_GCV7_3338_MONOMER or MetaCyc_GCV7_400_MONOMER or MetaCyc_GCV7_1622_MONOMER or MetaCyc_GCV7_3942_MONOMER.
- H2O + D-phenylalanine zwitterion + an oxidized electron acceptor ⇌ NH4(+) + keto-phenylpyruvate + AH2 in the intracellular. D-phenylalanine:acceptor oxidoreductase (deaminating) (EC 1.4.99.1), encoded by EC042_1238.
- H2O + dioxygen + L-phenylalanine ⇌ NH4(+) + keto-phenylpyruvate + hydrogen peroxide in the intracellular. L-Phenylalanine:oxygen oxidoreductase (deaminating) (EC 1.4.3.2), encoded by EC042_2264 or EC042_4422.
- 2-oxoglutarate + L-phenylalanine ⇌ keto-phenylpyruvate + L-glutamate in the intracellular. L-Phenylalanine:2-oxoglutarate aminotransferase (EC 2.6.1.1, 2.6.1.24, 2.6.1.42, 2.6.1.5, 2.6.1.57, 2.6.1.58, 2.6.1.60, 2.6.1.7, 2.6.1.9), encoded by EC042_4422 or EC042_2264 or MetaCyc_GCV7_1028_MONOMER or MetaCyc_GCV7_4492_MONOMER.
- pyruvate + L-phenylalanine ⇌ keto-phenylpyruvate + L-alanine zwitterion in the intracellular. L-phenylalanine:pyruvate aminotransferase (EC 2.6.1.58), encoded by EC042_2264 or EC042_4422.
- dioxygen + L-phenylalanine ⇌ CO(2) + 2-phenylacetamide in the intracellular. L-Phenylalanine:oxygen 2-oxidoreductase (decarboxylating) (EC 1.11.1.21, 1.11.1.7), encoded by EC042_4318.
- CoA + 3-oxoadipyl-CoA(5-) ⇌ acetyl-CoA(4-) + succinyl-CoA(5-) in the intracellular. Succinyl-CoA:acetyl-CoA C-acyltransferase (EC 2.3.1.-, 2.3.1.16, 2.3.1.174), encoded by EC042_2582.